A KEGG organism pathway
Organism: Campylobacter molothri (Prokaryotes > Bacteria > Campylobacterota > Campylobacter)
Genes are placed on KEGG's reference pathway by orthology. The organism may not use every step.
Only part of this genome's gene assignments is listed here. (part 2 of 4)

Reaction sequence 17
(2) D-Arabinose 5-phosphate <=> 3-Deoxy-D-manno-octulosonate 8-phosphate. 3-Deoxy-D-manno-octulosonate 8-phosphate + Orthophosphate <=> Phosphoenolpyruvate + D-Arabinose 5-phosphate + H2O (R03254, EC 2.5.1.55). Catalysed by 2-dehydro-3-deoxyphosphooctonate aldolase (KDO 8-P synthase): kdsA (CMOL_0158).
(3) 3-Deoxy-D-manno-octulosonate 8-phosphate <=> 3-Deoxy-D-manno-octulosonate. 3-Deoxy-D-manno-octulosonate 8-phosphate + H2O <=> 3-Deoxy-D-manno-octulosonate + Orthophosphate (R03350, EC 3.1.3.45). Catalysed by 3-deoxy-D-manno-octulosonate 8-phosphate phosphatase (KDO 8-P phosphatase): kdsC (CMOL_0407).
(4) 3-Deoxy-D-manno-octulosonate <=> CMP-3-deoxy-D-manno-octulosonate. CTP + 3-Deoxy-D-manno-octulosonate <=> Diphosphate + CMP-3-deoxy-D-manno-octulosonate (R03351, EC 2.7.7.38). Catalysed by 3-deoxy-manno-octulosonate cytidylyltransferase (CMP-KDO synthetase): kdsB (CMOL_0610).

Reaction sequence 18
(1) beta-D-Glucose 6-phosphate <=> D-Glucono-1,5-lactone 6-phosphate. beta-D-Glucose 6-phosphate + NADP+ <=> D-Glucono-1,5-lactone 6-phosphate + NADPH + H+ (R02736, EC 1.1.1.363, 1.1.1.49). Catalysed by glucose-6-phosphate 1-dehydrogenase: zwf (CMOL_0486).
(2) D-Glucono-1,5-lactone 6-phosphate <=> 6-Phospho-D-gluconate. D-Glucono-1,5-lactone 6-phosphate + H2O <=> 6-Phospho-D-gluconate (R02035, EC 3.1.1.31). Catalysed by 6-phosphogluconolactonase: pgl (CMOL_0487).
(3) 6-Phospho-D-gluconate <=> 2-Dehydro-3-deoxy-6-phospho-D-gluconate. 6-Phospho-D-gluconate <=> 2-Dehydro-3-deoxy-6-phospho-D-gluconate + H2O (R02036, EC 4.2.1.12). Catalysed by phosphogluconate dehydratase: edd (CMOL_0485).
(4) 2-Dehydro-3-deoxy-6-phospho-D-gluconate <=> D-Glyceraldehyde 3-phosphate + Pyruvate (R05605, EC 4.1.2.14). Catalysed by 2-dehydro-3-deoxyphosphogluconate aldolase / (4S)-4-hydroxy-2-oxoglutarate aldolase: eda (CMOL_0484).

Reaction sequence 19
(1) D-Galactose <=> alpha-D-Galactose (R10619, EC 5.1.3.3). Catalysed by aldose 1-epimerase: galM (CMOL_1214).
(2) alpha-D-Galactose <=> alpha-D-Galactose 1-phosphate. ATP + alpha-D-Galactose <=> ADP + alpha-D-Galactose 1-phosphate (R01092, EC 2.7.1.6). Catalysed by galactokinase: galK (CMOL_0483).
(3) alpha-D-Galactose 1-phosphate + UDP-glucose <=> UDP-alpha-D-galactose + D-Glucose 1-phosphate. UDP-glucose + alpha-D-Galactose 1-phosphate <=> D-Glucose 1-phosphate + UDP-alpha-D-galactose (R00955, EC 2.7.7.12). Catalysed by UDPglucose--hexose-1-phosphate uridylyltransferase: galT (CMOL_0482).
(4) UDP-alpha-D-galactose <=> UDP-glucose. UDP-glucose <=> UDP-alpha-D-galactose (R00291, EC 5.1.3.2). Catalysed by UDP-glucose 4-epimerase: gne (CMOL_0834).

Reaction sequence 20
(1) Sedoheptulose 7-phosphate <=> D-glycero-alpha-D-manno-Heptose 7-phosphate (R09769, EC 5.3.1.28). Catalysed by D-sedoheptulose 7-phosphate isomerase: gmhA, CMOL_1113.
(2) D-glycero-alpha-D-manno-Heptose 7-phosphate <=> D-glycero-alpha-D-manno-Heptose 1,7-bisphosphate. D-glycero-alpha-D-manno-Heptose 7-phosphate + ATP <=> D-glycero-alpha-D-manno-Heptose 1,7-bisphosphate + ADP (R09770, EC 2.7.1.168). Catalysed by D-glycero-alpha-D-manno-heptose-7-phosphate kinase: CMOL_1112.
(3) D-glycero-alpha-D-manno-Heptose 1,7-bisphosphate <=> D-glycero-alpha-D-manno-Heptose 1-phosphate. D-glycero-alpha-D-manno-Heptose 1,7-bisphosphate + H2O <=> D-glycero-alpha-D-manno-Heptose 1-phosphate + Orthophosphate (R09771, EC 3.1.3.83). Catalysed by D-glycero-D-manno-heptose 1,7-bisphosphate phosphatase: gmhB.
(4) D-glycero-alpha-D-manno-Heptose 1-phosphate <=> GDP-D-glycero-alpha-D-manno-heptose. D-glycero-alpha-D-manno-Heptose 1-phosphate + GTP <=> GDP-D-glycero-alpha-D-manno-heptose + Diphosphate (R09772, EC 2.7.7.71). Catalysed by D-glycero-alpha-D-manno-heptose 1-phosphate guanylyltransferase: CMOL_1114.

Reaction sequence 21 (genes listed for only part of it)
(1) Pantothenate <=> D-4'-Phosphopantothenate. ATP + Pantothenate <=> ADP + D-4'-Phosphopantothenate (R03018, EC 2.7.1.33). Catalysed by type III pantothenate kinase: coaX (CMOL_0168).
(2) D-4'-Phosphopantothenate <=> (R)-4'-Phosphopantothenoyl-L-cysteine. Reaction R04230 or R04231.
(3) (R)-4'-Phosphopantothenoyl-L-cysteine <=> Pantetheine 4'-phosphate. Reaction R03269.
(4) Pantetheine 4'-phosphate <=> Dephospho-CoA. ATP + Pantetheine 4'-phosphate <=> Diphosphate + Dephospho-CoA (R03035, EC 2.7.7.3). Catalysed by pantetheine-phosphate adenylyltransferase: coaD (CMOL_0689).
(5) Dephospho-CoA <=> CoA. ATP + Dephospho-CoA <=> ADP + CoA (R00130, EC 2.7.1.24). Catalysed by dephospho-CoA kinase: coaE (CMOL_1190).

Reaction sequence 22
(1) alpha-D-Glucose <=> alpha-D-Glucose 6-phosphate. ATP + alpha-D-Glucose <=> ADP + alpha-D-Glucose 6-phosphate (R01786, EC 2.7.1.2). Catalysed by glucokinase: glk (CMOL_0488).
(2) alpha-D-Glucose 6-phosphate <=> D-Glucose 1-phosphate. D-Glucose 1-phosphate <=> alpha-D-Glucose 6-phosphate (R00959, EC 5.4.2.2). Catalysed by phosphomannomutase / phosphoglucomutase: CMOL_1091.
(3) D-Glucose 1-phosphate <=> UDP-glucose. UTP + D-Glucose 1-phosphate <=> Diphosphate + UDP-glucose (R00289, EC 2.7.7.9). Catalysed by UTP--glucose-1-phosphate uridylyltransferase: galU (CMOL_1196).

Reaction sequence 23
(1) Nitrate <=> Nitrite. Nitrite + Acceptor + H2O <=> Nitrate + Reduced acceptor (R00798, EC 1.7.99.-). Catalysed by nitrate reductase (cytochrome): napA (CMOL_0679); nitrate reductase (cytochrome), electron transfer subunit: napB (CMOL_0676). Alternatively: 2 Ferrocytochrome + Nitrate <=> 2 Ferricytochrome + Nitrite + H2O (R03071, EC 1.9.6.1). Catalysed by nitrate reductase (cytochrome): napA.
(2) Nitrite <=> Ammonia. Ammonia + 2 H2O + 6 Ferricytochrome c <=> Nitrite + 6 Ferrocytochrome c + 6 H+ (R05712, EC 1.7.2.2). Catalysed by nitrite reductase (cytochrome c-552): nrfA (CMOL_0997); cytochrome c nitrite reductase small subunit: nrfH (CMOL_0998).

Reaction sequence 24
(1) Phosphatidylethanolamine <=> Phosphatidyl-N-methylethanolamine. S-Adenosyl-L-methionine + Phosphatidylethanolamine <=> S-Adenosyl-L-homocysteine + Phosphatidyl-N-methylethanolamine (R02056, EC 2.1.1.17). Catalysed by phosphatidylethanolamine/phosphatidyl-N-methylethanolamine N-methyltransferase: CMOL_0306.
(2) Phosphatidyl-N-methylethanolamine <=> Phosphatidyl-N-dimethylethanolamine. S-Adenosyl-L-methionine + Phosphatidyl-N-methylethanolamine <=> S-Adenosyl-L-homocysteine + Phosphatidyl-N-dimethylethanolamine (R03424, EC 2.1.1.71). Catalysed by phosphatidylethanolamine/phosphatidyl-N-methylethanolamine N-methyltransferase: CMOL_0306.
(3) Phosphatidyl-N-dimethylethanolamine <=> Phosphatidylcholine. S-Adenosyl-L-methionine + Phosphatidyl-N-dimethylethanolamine <=> S-Adenosyl-L-homocysteine + Phosphatidylcholine (R01320, EC 2.1.1.71). Catalysed by phosphatidylethanolamine/phosphatidyl-N-methylethanolamine N-methyltransferase: CMOL_0306.

Reaction sequence 25
(1) Phosphatidate <=> CDP-diacylglycerol. CTP + Phosphatidate <=> Diphosphate + CDP-diacylglycerol (R01799, EC 2.7.7.41). Catalysed by phosphatidate cytidylyltransferase: cdsA (CMOL_0990).
(2) CDP-diacylglycerol <=> Phosphatidylserine. CDP-diacylglycerol + L-Serine <=> CMP + Phosphatidylserine (R01800, EC 2.7.8.8). Catalysed by CDP-diacylglycerol---serine O-phosphatidyltransferase: pssA (CMOL_0817).
(3) Phosphatidylserine <=> Phosphatidylethanolamine. Phosphatidylserine <=> Phosphatidylethanolamine + CO2 (R02055, EC 4.1.1.65). Catalysed by phosphatidylserine decarboxylase: psd (CMOL_0637), CMOL_0818.

Reaction sequence 26
(1) UDP-N-acetyl-alpha-D-glucosamine <=> UDP-2-acetamido-4-dehydro-2,6-dideoxyglucose. UDP-N-acetyl-alpha-D-glucosamine <=> UDP-2-acetamido-4-dehydro-2,6-dideoxyglucose + H2O (R10266, EC 4.2.1.135). Catalysed by UDP-N-acetylglucosamine 4,6-dehydratase: pglF (CMOL_0823).
(2) UDP-2-acetamido-4-dehydro-2,6-dideoxyglucose <=> UDP-2-acetamido-4-amino-2,4,6-trideoxy-alpha-D-glucose. UDP-2-acetamido-4-amino-2,4,6-trideoxy-alpha-D-glucose + 2-Oxoglutarate <=> UDP-2-acetamido-4-dehydro-2,6-dideoxyglucose + L-Glutamate (R04529, EC 2.6.1.34). Catalysed by UDP-N-acetylbacillosamine transaminase: pglE (CMOL_0824).
(3) UDP-2-acetamido-4-amino-2,4,6-trideoxy-alpha-D-glucose <=> UDP-N,N'-diacetylbacillosamine. UDP-2-acetamido-4-amino-2,4,6-trideoxy-alpha-D-glucose + Acetyl-CoA <=> UDP-N,N'-diacetylbacillosamine + CoA (R10099, EC 2.3.1.203). Catalysed by UDP-N-acetylbacillosamine N-acetyltransferase: pglD (CMOL_0826).

Reaction sequence 27
(1) Acetyl-CoA <=> Acetyl phosphate. Acetyl-CoA + Orthophosphate <=> CoA + Acetyl phosphate (R00230, EC 2.3.1.8). Catalysed by phosphate acetyltransferase: pta (CMOL_0438).
(2) Acetyl phosphate <=> Acetate. ATP + Acetate <=> ADP + Acetyl phosphate (R00315, EC 2.7.2.1). Catalysed by acetate kinase: ackA (CMOL_0439).

Reaction sequence 28 (genes listed for only part of it)
(1) UDP-N-acetyl-alpha-D-glucosamine <=> N-Acetyl-D-mannosamine. Reaction R00414.
(2) N-Acetyl-D-mannosamine <=> N-Acetylneuraminate. N-Acetylneuraminate + Orthophosphate <=> N-Acetyl-D-mannosamine + Phosphoenolpyruvate + H2O (R01804, EC 2.5.1.56). Catalysed by N-acetylneuraminate synthase: neuB (CMOL_0853).
(3) N-Acetylneuraminate <=> CMP-N-acetylneuraminate. CTP + N-Acetylneuraminate <=> Diphosphate + CMP-N-acetylneuraminate (R01117, EC 2.7.7.43). Catalysed by N-acylneuraminate cytidylyltransferase: neuA (CMOL_0855).

Reaction sequence 29 (genes listed for only part of it)
(1) 5-Phospho-alpha-D-ribose 1-diphosphate + L-Glutamine <=> 5-Phosphoribosylamine. 5-Phosphoribosylamine + Diphosphate + L-Glutamate <=> L-Glutamine + 5-Phospho-alpha-D-ribose 1-diphosphate + H2O (R01072, EC 2.4.2.14). Catalysed by amidophosphoribosyltransferase: purF (CMOL_1434).
(2) 5-Phosphoribosylamine <=> 5'-Phosphoribosylglycinamide. ATP + 5-Phosphoribosylamine + Glycine <=> ADP + Orthophosphate + 5'-Phosphoribosylglycinamide (R04144, EC 6.3.4.13). Catalysed by phosphoribosylamine---glycine ligase: purD (CMOL_0304).
(3) 5'-Phosphoribosylglycinamide <=> 5'-Phosphoribosyl-N-formylglycinamide. 10-Formyltetrahydrofolate + 5'-Phosphoribosylglycinamide <=> Tetrahydrofolate + 5'-Phosphoribosyl-N-formylglycinamide (R04325, EC 2.1.2.2). Catalysed by phosphoribosylglycinamide formyltransferase 1: purN (CMOL_1345).
(4) 5'-Phosphoribosyl-N-formylglycinamide <=> 2-(Formamido)-N1-(5'-phosphoribosyl)acetamidine. ATP + 5'-Phosphoribosyl-N-formylglycinamide + L-Glutamine + H2O <=> ADP + Orthophosphate + 2-(Formamido)-N1-(5'-phosphoribosyl)acetamidine + L-Glutamate (R04463, EC 6.3.5.3). Catalysed by phosphoribosylformylglycinamidine synthase subunit PurS: purS (CMOL_0933); phosphoribosylformylglycinamidine synthase subunit PurQ / glutaminase: purQ (CMOL_0932); phosphoribosylformylglycinamidine synthase subunit PurL: purL (CMOL_0564).
(5) 2-(Formamido)-N1-(5'-phosphoribosyl)acetamidine <=> Aminoimidazole ribotide. ATP + 2-(Formamido)-N1-(5'-phosphoribosyl)acetamidine <=> ADP + Orthophosphate + Aminoimidazole ribotide (R04208, EC 6.3.3.1). Catalysed by phosphoribosylformylglycinamidine cyclo-ligase: purM (CMOL_1189).
(6) Aminoimidazole ribotide <=> 5-Carboxyamino-1-(5-phospho-D-ribosyl)imidazole. Reaction R07404.
(7) 5-Carboxyamino-1-(5-phospho-D-ribosyl)imidazole <=> 1-(5-Phospho-D-ribosyl)-5-amino-4-imidazolecarboxylate (R07405, EC 5.4.99.18). Catalysed by 5-(carboxyamino)imidazole ribonucleotide mutase: purE2 (CMOL_0452).
(8) 1-(5-Phospho-D-ribosyl)-5-amino-4-imidazolecarboxylate <=> 1-(5'-Phosphoribosyl)-5-amino-4-(N-succinocarboxamide)-imidazole. ATP + 1-(5-Phospho-D-ribosyl)-5-amino-4-imidazolecarboxylate + L-Aspartate <=> ADP + Orthophosphate + 1-(5'-Phosphoribosyl)-5-amino-4-(N-succinocarboxamide)-imidazole (R04591, EC 6.3.2.6). Catalysed by phosphoribosylaminoimidazole-succinocarboxamide synthase: purC (CMOL_0934).
(9) 1-(5'-Phosphoribosyl)-5-amino-4-(N-succinocarboxamide)-imidazole <=> 1-(5'-Phosphoribosyl)-5-amino-4-imidazolecarboxamide. 1-(5'-Phosphoribosyl)-5-amino-4-(N-succinocarboxamide)-imidazole <=> Fumarate + 1-(5'-Phosphoribosyl)-5-amino-4-imidazolecarboxamide (R04559, EC 4.3.2.2). Catalysed by adenylosuccinate lyase: purB.
(10) 1-(5'-Phosphoribosyl)-5-amino-4-imidazolecarboxamide <=> 1-(5'-Phosphoribosyl)-5-formamido-4-imidazolecarboxamide. 10-Formyltetrahydrofolate + 1-(5'-Phosphoribosyl)-5-amino-4-imidazolecarboxamide <=> Tetrahydrofolate + 1-(5'-Phosphoribosyl)-5-formamido-4-imidazolecarboxamide (R04560, EC 2.1.2.3). Catalysed by phosphoribosylaminoimidazolecarboxamide formyltransferase / IMP cyclohydrolase: purH (CMOL_0566).
(11) 1-(5'-Phosphoribosyl)-5-formamido-4-imidazolecarboxamide <=> IMP. IMP + H2O <=> 1-(5'-Phosphoribosyl)-5-formamido-4-imidazolecarboxamide (R01127, EC 3.5.4.10). Catalysed by phosphoribosylaminoimidazolecarboxamide formyltransferase / IMP cyclohydrolase: purH.

Reaction sequence 30 (genes listed for only part of it)
(1) beta-D-Glucose 6-phosphate <=> D-Glucono-1,5-lactone 6-phosphate. Reaction R02736 (zwf), as in step 1 of reaction sequence 18. Alternatively: beta-D-Glucose 6-phosphate + NAD+ <=> D-Glucono-1,5-lactone 6-phosphate + NADH + H+ (R10907, EC 1.1.1.363). Catalysed by glucose-6-phosphate 1-dehydrogenase: zwf.
(2) D-Glucono-1,5-lactone 6-phosphate <=> 6-Phospho-D-gluconate. Reaction R02035 (pgl), as in step 2 of reaction sequence 18.
(3) 6-Phospho-D-gluconate <=> D-Ribulose 5-phosphate. Reaction R01528 or R10221.
(4) D-Ribulose 5-phosphate <=> D-Xylulose 5-phosphate. Reaction R01529 (rpe), as in step 4 of reaction sequence 13.
(5) From the product of step 3: D-Ribulose 5-phosphate <=> D-Ribose 5-phosphate. Reaction R01056 (rpiB), as in step 5 of reaction sequence 13.
(6) D-Ribose 5-phosphate + D-Xylulose 5-phosphate <=> Sedoheptulose 7-phosphate + D-Glyceraldehyde 3-phosphate. Reaction R01641 (tkt), as in step 3 of reaction sequence 13.
(7) Sedoheptulose 7-phosphate + D-Glyceraldehyde 3-phosphate <=> D-Erythrose 4-phosphate + D-Fructose 6-phosphate. Reaction R08575 (tal), as in step 2 of reaction sequence 13.
(8) D-Erythrose 4-phosphate + D-Xylulose 5-phosphate <=> D-Fructose 6-phosphate + D-Glyceraldehyde 3-phosphate. Reaction R01067 (tkt), as in step 1 of reaction sequence 13.
(9) D-Fructose 6-phosphate <=> alpha-D-Glucose 6-phosphate. alpha-D-Glucose 6-phosphate <=> D-Fructose 6-phosphate (R13199, EC 5.3.1.9). Catalysed by glucose-6-phosphate isomerase: pgiB (CMOL_0489), pgi (CMOL_1195).
(10) alpha-D-Glucose 6-phosphate <=> beta-D-Glucose 6-phosphate (R02739, EC 5.3.1.9). Catalysed by glucose-6-phosphate isomerase: pgiB, pgi.

Reaction sequence 31 (genes listed for only part of it)
(1) GTP <=> Formamidopyrimidine nucleoside triphosphate. Reaction R00428 (folE, CMOL_0455), as in step 1 of reaction sequence 6.
(2) Formamidopyrimidine nucleoside triphosphate <=> 2,5-Diaminopyrimidine nucleoside triphosphate. Reaction R05046 (folE, CMOL_0455), as in step 2 of reaction sequence 6.
(3) 2,5-Diaminopyrimidine nucleoside triphosphate <=> 2,5-Diamino-6-(5'-triphosphoryl-3',4'-trihydroxy-2'-oxopentyl)-amino-4-oxopyrimidine. Reaction R05048 (folE, CMOL_0455), as in step 3 of reaction sequence 6.
(4) 2,5-Diamino-6-(5'-triphosphoryl-3',4'-trihydroxy-2'-oxopentyl)-amino-4-oxopyrimidine <=> 7,8-Dihydroneopterin 3'-triphosphate. Reaction R04639 (folE, CMOL_0455), as in step 4 of reaction sequence 6.
(5) 7,8-Dihydroneopterin 3'-triphosphate <=> Dihydroneopterin phosphate. Reaction R04638.
(6) Dihydroneopterin phosphate <=> 7,8-Dihydroneopterin. Reaction R04621.
(7) 7,8-Dihydroneopterin <=> 6-(Hydroxymethyl)-7,8-dihydropterin. 7,8-Dihydroneopterin <=> Glycolaldehyde + 6-(Hydroxymethyl)-7,8-dihydropterin (R03504, EC 4.1.2.25). Catalysed by 7,8-dihydroneopterin aldolase/epimerase/oxygenase: folB (CMOL_0130).
(8) 6-(Hydroxymethyl)-7,8-dihydropterin <=> 6-Hydroxymethyl-7,8-dihydropterin diphosphate. ATP + 6-(Hydroxymethyl)-7,8-dihydropterin <=> AMP + 6-Hydroxymethyl-7,8-dihydropterin diphosphate (R03503, EC 2.7.6.3). Catalysed by 2-amino-4-hydroxy-6-hydroxymethyldihydropteridine diphosphokinase: folK (CMOL_1299).
(9) From the product of step 7: 6-(Hydroxymethyl)-7,8-dihydropterin <=> Dihydropteroate. 6-(Hydroxymethyl)-7,8-dihydropterin + 4-Aminobenzoate <=> Dihydropteroate + H2O (R03066, EC 2.5.1.15). Catalysed by dihydropteroate synthase: folP (CMOL_0283).
(10) From the product of step 8: 6-Hydroxymethyl-7,8-dihydropterin diphosphate <=> Dihydropteroate. 6-Hydroxymethyl-7,8-dihydropterin diphosphate + 4-Aminobenzoate <=> Diphosphate + Dihydropteroate (R03067, EC 2.5.1.15). Catalysed by dihydropteroate synthase: folP.
(11) Dihydropteroate <=> Dihydrofolate. ATP + Dihydropteroate + L-Glutamate <=> ADP + Orthophosphate + Dihydrofolate (R02237, EC 6.3.2.12, 6.3.2.17). Catalysed by dihydrofolate synthase / folylpolyglutamate synthase: folC (CMOL_0792).
(12) Dihydrofolate <=> Tetrahydrofolate. Reaction R00936 or R00939.

Reaction sequence 32 (genes listed for only part of it)
(1) UDP-N-acetyl-alpha-D-glucosamine <=> UDP-3-O-(3-hydroxytetradecanoyl)-N-acetylglucosamine. (3R)-3-Hydroxytetradecanoyl-[acyl-carrier protein] + UDP-N-acetyl-alpha-D-glucosamine <=> Acyl-carrier protein + UDP-3-O-(3-hydroxytetradecanoyl)-N-acetylglucosamine (R04567, EC 2.3.1.129). Catalysed by UDP-N-acetylglucosamine acyltransferase: lpxA (CMOL_0052).
(2) UDP-3-O-(3-hydroxytetradecanoyl)-N-acetylglucosamine <=> UDP-3-O-(3-hydroxytetradecanoyl)-D-glucosamine. UDP-3-O-(3-hydroxytetradecanoyl)-N-acetylglucosamine + H2O <=> UDP-3-O-(3-hydroxytetradecanoyl)-D-glucosamine + Acetate (R04587, EC 3.5.1.108). Catalysed by UDP-3-O-[3-hydroxymyristoyl] N-acetylglucosamine deacetylase: lpxC (CMOL_0030).
(3) UDP-3-O-(3-hydroxytetradecanoyl)-D-glucosamine <=> UDP-2,3-bis(3-hydroxytetradecanoyl)glucosamine. UDP-3-O-(3-hydroxytetradecanoyl)-D-glucosamine + (3R)-3-Hydroxytetradecanoyl-[acyl-carrier protein] <=> UDP-2,3-bis(3-hydroxytetradecanoyl)glucosamine + Acyl-carrier protein (R04550, EC 2.3.1.191). Catalysed by UDP-3-O-[3-hydroxymyristoyl] glucosamine N-acyltransferase: lpxD (CMOL_0274).
(4) UDP-2,3-bis(3-hydroxytetradecanoyl)glucosamine <=> Lipid X. UDP-2,3-bis(3-hydroxytetradecanoyl)glucosamine + H2O <=> UMP + Lipid X (R04549, EC 3.6.1.54). Catalysed by UDP-2,3-diacylglucosamine hydrolase: lpxH (CMOL_0063).
(5) UDP-2,3-bis(3-hydroxytetradecanoyl)glucosamine + Lipid X <=> Lipid A disaccharide. UDP-2,3-bis(3-hydroxytetradecanoyl)glucosamine + Lipid X <=> UDP + Lipid A disaccharide (R04606, EC 2.4.1.182). Catalysed by lipid-A-disaccharide synthase: lpxB (CMOL_0065).
(6) Lipid A disaccharide <=> 2,3,2'3'-Tetrakis(3-hydroxytetradecanoyl)-D-glucosaminyl-1,6-beta-D-glucosamine 1,4'-bisphosphate. ATP + Lipid A disaccharide <=> ADP + 2,3,2'3'-Tetrakis(3-hydroxytetradecanoyl)-D-glucosaminyl-1,6-beta-D-glucosamine 1,4'-bisphosphate (R04657, EC 2.7.1.130). Catalysed by tetraacyldisaccharide 4'-kinase: lpxK (CMOL_0608).
(7) 2,3,2'3'-Tetrakis(3-hydroxytetradecanoyl)-D-glucosaminyl-1,6-beta-D-glucosamine 1,4'-bisphosphate <=> 3-Deoxy-D-manno-octulosonyl-lipid IV(A). 2,3,2'3'-Tetrakis(3-hydroxytetradecanoyl)-D-glucosaminyl-1,6-beta-D-glucosamine 1,4'-bisphosphate + CMP-3-deoxy-D-manno-octulosonate <=> 3-Deoxy-D-manno-octulosonyl-lipid IV(A) + CMP (R04658, EC 2.4.99.12). Catalysed by 3-deoxy-D-manno-octulosonic-acid transferase: kdtA (CMOL_0457).
(8) 3-Deoxy-D-manno-octulosonyl-lipid IV(A) <=> KDO2-lipid IVA. 3-Deoxy-D-manno-octulosonyl-lipid IV(A) + CMP-3-deoxy-D-manno-octulosonate <=> KDO2-lipid IVA + CMP (R05074, EC 2.4.99.13). Catalysed by 3-deoxy-D-manno-octulosonic-acid transferase: kdtA.
(9) KDO2-lipid IVA <=> Lauroyl-KDO2-lipid IV(A). Dodecanoyl-[acyl-carrier protein] + KDO2-lipid IVA <=> Lauroyl-KDO2-lipid IV(A) + Acyl-carrier protein (R05146, EC 2.3.1.241). Catalysed by Kdo2-lipid IVA lauroyltransferase/acyltransferase: waaM (CMOL_0837).
(10) Lauroyl-KDO2-lipid IV(A) <=> KDO2-lipid A. Reaction R05075.

Reaction sequence 33 (genes listed for only part of it)
(1) L-Aspartate <=> 4-Phospho-L-aspartate. Reaction R00480 (lysC), as in step 1 of reaction sequence 9.
(2) 4-Phospho-L-aspartate <=> L-Aspartate 4-semialdehyde. Reaction R02291 (asd), as in step 2 of reaction sequence 9.
(3) L-Aspartate 4-semialdehyde <=> (2S,4S)-4-Hydroxy-2,3,4,5-tetrahydrodipicolinate. L-Aspartate 4-semialdehyde + Pyruvate <=> (2S,4S)-4-Hydroxy-2,3,4,5-tetrahydrodipicolinate + H2O (R10147, EC 4.3.3.7). Catalysed by 4-hydroxy-tetrahydrodipicolinate synthase: dapA (CMOL_0602).
(4) (2S,4S)-4-Hydroxy-2,3,4,5-tetrahydrodipicolinate <=> 2,3,4,5-Tetrahydrodipicolinate. 2,3,4,5-Tetrahydrodipicolinate + NAD+ + H2O <=> (2S,4S)-4-Hydroxy-2,3,4,5-tetrahydrodipicolinate + NADH + H+ (R04198, EC 1.17.1.8). Catalysed by 4-hydroxy-tetrahydrodipicolinate reductase: dapB (CMOL_1435). Alternatively: 2,3,4,5-Tetrahydrodipicolinate + NADP+ + H2O <=> (2S,4S)-4-Hydroxy-2,3,4,5-tetrahydrodipicolinate + NADPH + H+ (R04199, EC 1.17.1.8). Catalysed by 4-hydroxy-tetrahydrodipicolinate reductase: dapB.
(5) 2,3,4,5-Tetrahydrodipicolinate <=> N-Succinyl-2-L-amino-6-oxoheptanedioate. Succinyl-CoA + 2,3,4,5-Tetrahydrodipicolinate + H2O <=> CoA + N-Succinyl-2-L-amino-6-oxoheptanedioate (R04365, EC 2.3.1.117). Catalysed by 2,3,4,5-tetrahydropyridine-2,6-dicarboxylate N-succinyltransferase: dapD (CMOL_1210).
(6) N-Succinyl-2-L-amino-6-oxoheptanedioate <=> N-Succinyl-LL-2,6-diaminoheptanedioate. Reaction R04475.
(7) N-Succinyl-LL-2,6-diaminoheptanedioate <=> LL-2,6-Diaminoheptanedioate. N-Succinyl-LL-2,6-diaminoheptanedioate + H2O <=> Succinate + LL-2,6-Diaminoheptanedioate (R02734, EC 3.5.1.18). Catalysed by succinyl-diaminopimelate desuccinylase: dapE (CMOL_0756).
(8) LL-2,6-Diaminoheptanedioate <=> meso-2,6-Diaminoheptanedioate (R02735, EC 5.1.1.7). Catalysed by diaminopimelate epimerase: dapF (CMOL_1191).
(9) meso-2,6-Diaminoheptanedioate <=> L-Lysine. meso-2,6-Diaminoheptanedioate <=> L-Lysine + CO2 (R00451, EC 4.1.1.20). Catalysed by diaminopimelate decarboxylase: lysA (CMOL_0093).

Reaction sequence 34 (genes listed for only part of it)
(1) D-Glyceraldehyde 3-phosphate + Pyruvate <=> 1-Deoxy-D-xylulose 5-phosphate. Pyruvate + D-Glyceraldehyde 3-phosphate <=> 1-Deoxy-D-xylulose 5-phosphate + CO2 (R05636, EC 2.2.1.7). Catalysed by 1-deoxy-D-xylulose-5-phosphate synthase: dxs (CMOL_0099).
(2) 1-Deoxy-D-xylulose 5-phosphate <=> 2-C-Methyl-D-erythritol 4-phosphate. 2-C-Methyl-D-erythritol 4-phosphate + NADP+ <=> 1-Deoxy-D-xylulose 5-phosphate + NADPH + H+ (R05688, EC 1.1.1.267). Catalysed by 1-deoxy-D-xylulose-5-phosphate reductoisomerase: dxr (CMOL_0989).
(3) 2-C-Methyl-D-erythritol 4-phosphate <=> 4-(Cytidine 5'-diphospho)-2-C-methyl-D-erythritol. 2-C-Methyl-D-erythritol 4-phosphate + CTP <=> 4-(Cytidine 5'-diphospho)-2-C-methyl-D-erythritol + Diphosphate (R05633, EC 2.7.7.60). Catalysed by 2-C-methyl-D-erythritol 4-phosphate cytidylyltransferase / 2-C-methyl-D-erythritol 2,4-cyclodiphosphate synthase: ispDF (CMOL_1216).
(4) 4-(Cytidine 5'-diphospho)-2-C-methyl-D-erythritol <=> 2-Phospho-4-(cytidine 5'-diphospho)-2-C-methyl-D-erythritol. 4-(Cytidine 5'-diphospho)-2-C-methyl-D-erythritol + ATP <=> 2-Phospho-4-(cytidine 5'-diphospho)-2-C-methyl-D-erythritol + ADP (R05634, EC 2.7.1.148). Catalysed by 4-diphosphocytidyl-2-C-methyl-D-erythritol kinase: ispE (CMOL_0808).
(5) 2-Phospho-4-(cytidine 5'-diphospho)-2-C-methyl-D-erythritol <=> 2-C-Methyl-D-erythritol 2,4-cyclodiphosphate. 2-Phospho-4-(cytidine 5'-diphospho)-2-C-methyl-D-erythritol <=> 2-C-Methyl-D-erythritol 2,4-cyclodiphosphate + CMP (R05637, EC 4.6.1.12). Catalysed by 2-C-methyl-D-erythritol 4-phosphate cytidylyltransferase / 2-C-methyl-D-erythritol 2,4-cyclodiphosphate synthase: ispDF.
(6) 2-C-Methyl-D-erythritol 2,4-cyclodiphosphate <=> 1-Hydroxy-2-methyl-2-butenyl 4-diphosphate. 2-C-Methyl-D-erythritol 2,4-cyclodiphosphate + 2 Reduced ferredoxin <=> 1-Hydroxy-2-methyl-2-butenyl 4-diphosphate + H2O + 2 Oxidized ferredoxin (R08689, EC 1.17.7.1). Catalysed by (E)-4-hydroxy-3-methylbut-2-enyl-diphosphate synthase: ispG (CMOL_0436). Alternatively: 1-Hydroxy-2-methyl-2-butenyl 4-diphosphate + H2O + Oxidized flavodoxin <=> 2-C-Methyl-D-erythritol 2,4-cyclodiphosphate + Reduced flavodoxin (R10859, EC 1.17.7.3). Catalysed by (E)-4-hydroxy-3-methylbut-2-enyl-diphosphate synthase: ispG.
(7) 1-Hydroxy-2-methyl-2-butenyl 4-diphosphate <=> Isopentenyl diphosphate. 1-Hydroxy-2-methyl-2-butenyl 4-diphosphate + 2 Reduced ferredoxin + 2 H+ <=> Isopentenyl diphosphate + 2 Oxidized ferredoxin + H2O (R05884, EC 1.17.7.4). Catalysed by 4-hydroxy-3-methylbut-2-en-1-yl diphosphate reductase: ispH (CMOL_0551).
(8) Isopentenyl diphosphate <=> Dimethylallyl diphosphate. Reaction R01123.

Reaction sequence 35 (genes listed for only part of it)
(1) GTP <=> 2,5-Diamino-6-(5-phospho-D-ribosylamino)pyrimidin-4(3H)-one. GTP + 4 H2O <=> Formate + 2,5-Diamino-6-(5-phospho-D-ribosylamino)pyrimidin-4(3H)-one + 2 Orthophosphate (R00425, EC 3.5.4.25). Catalysed by GTP cyclohydrolase II: ribA (CMOL_0501); 3,4-dihydroxy 2-butanone 4-phosphate synthase / GTP cyclohydrolase II: ribAB (CMOL_0272).
(2) 2,5-Diamino-6-(5-phospho-D-ribosylamino)pyrimidin-4(3H)-one <=> 5-Amino-6-(5'-phosphoribosylamino)uracil. 2,5-Diamino-6-(5-phospho-D-ribosylamino)pyrimidin-4(3H)-one + H2O <=> 5-Amino-6-(5'-phosphoribosylamino)uracil + Ammonia (R03459, EC 3.5.4.26). Catalysed by diaminohydroxyphosphoribosylaminopyrimidine deaminase / 5-amino-6-(5-phosphoribosylamino)uracil reductase: ribD (CMOL_1234).
(3) 5-Amino-6-(5'-phosphoribosylamino)uracil <=> 5-Amino-6-(5'-phospho-D-ribitylamino)uracil. 5-Amino-6-(5'-phospho-D-ribitylamino)uracil + NADP+ <=> 5-Amino-6-(5'-phosphoribosylamino)uracil + NADPH + H+ (R03458, EC 1.1.1.193). Catalysed by diaminohydroxyphosphoribosylaminopyrimidine deaminase / 5-amino-6-(5-phosphoribosylamino)uracil reductase: ribD.
(4) 5-Amino-6-(5'-phospho-D-ribitylamino)uracil <=> 5-Amino-6-(1-D-ribitylamino)uracil. Reaction R07280.
(5) New starting compound: D-Ribulose 5-phosphate <=> L-3,4-Dihydroxybutan-2-one 4-phosphate. D-Ribulose 5-phosphate <=> L-3,4-Dihydroxybutan-2-one 4-phosphate + Formate (R07281, EC 4.1.99.12). Catalysed by 3,4-dihydroxy 2-butanone 4-phosphate synthase / GTP cyclohydrolase II: ribAB.
(6) 5-Amino-6-(1-D-ribitylamino)uracil + L-3,4-Dihydroxybutan-2-one 4-phosphate <=> 6,7-Dimethyl-8-(D-ribityl)lumazine. 5-Amino-6-(1-D-ribitylamino)uracil + L-3,4-Dihydroxybutan-2-one 4-phosphate <=> 6,7-Dimethyl-8-(D-ribityl)lumazine + 2 H2O + Orthophosphate (R04457, EC 2.5.1.78). Catalysed by 6,7-dimethyl-8-ribityllumazine synthase: ribH (CMOL_0157).
(7) 6,7-Dimethyl-8-(D-ribityl)lumazine <=> Riboflavin. 2 6,7-Dimethyl-8-(D-ribityl)lumazine <=> Riboflavin + 5-Amino-6-(1-D-ribitylamino)uracil (R00066, EC 2.5.1.9). Catalysed by riboflavin synthase: ribE (CMOL_0335).
(8) Riboflavin <=> FMN. Reaction R00549.
(9) FMN <=> FAD. Reaction R00161.

Reaction sequence 36 (genes listed for only part of it)
(1) Sulfur-carrier protein <=> Adenylyl-[sulfur-carrier protein]. Sulfur-carrier protein + ATP <=> Adenylyl-[sulfur-carrier protein] + Diphosphate (R07459, EC 2.7.7.73). Catalysed by sulfur carrier protein ThiS adenylyltransferase: thiFIII (CMOL_0754).
(2) Adenylyl-[sulfur-carrier protein] <=> Thiocarboxy-[sulfur-carrier protein]. Reaction R07461.
(3) New starting compound: L-Tyrosine <=> Iminoglycine. L-Tyrosine + S-Adenosyl-L-methionine + Reduced acceptor <=> Iminoglycine + 4-Cresol + 5'-Deoxyadenosine + L-Methionine + Acceptor (R10246, EC 4.1.99.19). Catalysed by 2-iminoacetate synthase: thiH (CMOL_0752).
(4) 1-Deoxy-D-xylulose 5-phosphate + Iminoglycine + Thiocarboxy-[sulfur-carrier protein] <=> 2-[(2R,5Z)-2-Carboxy-4-methylthiazol-5(2H)-ylidene]ethyl phosphate. 1-Deoxy-D-xylulose 5-phosphate + Iminoglycine + Thiocarboxy-[sulfur-carrier protein] <=> 2-[(2R,5Z)-2-Carboxy-4-methylthiazol-5(2H)-ylidene]ethyl phosphate + Sulfur-carrier protein + 2 H2O (R10247, EC 2.8.1.10). Catalysed by thiazole synthase: thiG (CMOL_0753).
(5) 2-[(2R,5Z)-2-Carboxy-4-methylthiazol-5(2H)-ylidene]ethyl phosphate <=> 2-(2-Carboxy-4-methylthiazol-5-yl)ethyl phosphate. Reaction R09977.
(6) New starting compound: Aminoimidazole ribotide <=> 4-Amino-2-methyl-5-(phosphooxymethyl)pyrimidine. Reaction R03472.
(7) 4-Amino-2-methyl-5-(phosphooxymethyl)pyrimidine <=> 4-Amino-5-hydroxymethyl-2-methylpyrimidine diphosphate. ATP + 4-Amino-2-methyl-5-(phosphooxymethyl)pyrimidine <=> ADP + 4-Amino-5-hydroxymethyl-2-methylpyrimidine diphosphate (R04509, EC 2.7.4.7). Catalysed by hydroxymethylpyrimidine/phosphomethylpyrimidine kinase: thiD (CMOL_0787).
(8) 4-Amino-5-hydroxymethyl-2-methylpyrimidine diphosphate + 2-(2-Carboxy-4-methylthiazol-5-yl)ethyl phosphate <=> Thiamin monophosphate. 4-Amino-5-hydroxymethyl-2-methylpyrimidine diphosphate + 2-(2-Carboxy-4-methylthiazol-5-yl)ethyl phosphate <=> Thiamin monophosphate + Diphosphate + CO2 (R10712, EC 2.5.1.3). Catalysed by thiamine-phosphate pyrophosphorylase: CMOL_0751, thiE (CMOL_0786).
(9) Thiamin monophosphate <=> Thiamin diphosphate. ATP + Thiamin monophosphate <=> ADP + Thiamin diphosphate (R00617, EC 2.7.4.16). Catalysed by thiamine-monophosphate kinase: thiL (CMOL_1132).

Reaction sequence 37
(1) L-Glutamine <=> Carbamoyl phosphate. 2 ATP + L-Glutamine + HCO3- + H2O <=> 2 ADP + Orthophosphate + L-Glutamate + Carbamoyl phosphate (R00575, EC 6.3.5.5). Catalysed by carbamoyl-phosphate synthase large subunit: carB (CMOL_0056); carbamoyl-phosphate synthase small subunit: carA (CMOL_1165).
(2) Carbamoyl phosphate <=> N-Carbamoyl-L-aspartate. Carbamoyl phosphate + L-Aspartate <=> Orthophosphate + N-Carbamoyl-L-aspartate (R01397, EC 2.1.3.2). Catalysed by aspartate carbamoyltransferase catalytic subunit: pyrB (CMOL_0802).
(3) N-Carbamoyl-L-aspartate <=> (S)-Dihydroorotate. (S)-Dihydroorotate + H2O <=> N-Carbamoyl-L-aspartate (R01993, EC 3.5.2.3). Catalysed by dihydroorotase: CMOL_0899, pyrC (CMOL_1472).
(4) (S)-Dihydroorotate <=> Orotate. (S)-Dihydroorotate + Quinone <=> Orotate + Hydroquinone (R01868, EC 1.3.5.2). Catalysed by dihydroorotate dehydrogenase: pyrD (CMOL_0600).

The pathway described above: Metabolic pathways - Campylobacter molothri
KEGG pathway cmol01100
